# Quorum sensing - Escherichia coli clone D i2
KEGG pathway eld02024
Organism: Escherichia coli clone D i2 (Prokaryotes > Bacteria > Enterobacteria > Escherichia)
Projected from a reference pathway through KEGG orthologs, so not all of it need apply to this organism.
Class: Cellular Processes > Cellular community - prokaryotes

Quorum sensing (QS) is a regulatory system that allows bacteria to share information about cell density and adjust gene expression accordingly. All QS bacteria produce and release chemical signal molecules called autoinducers (AIs) that increase in concentration as a function of cell density. The most commonly studied AIs belong to one of the following three categories: acylated homoserine lactones, also referred to as AI-1, used by Gram-negative bacteria; peptide signals, used by Gram-positive bacteria; and AI-2, used by both Gram-negative and Gram-positive bacteria. QS can be divided into at least 4 steps: production of AIs by the bacterial cell; release of AIs, either actively or passively, into the surrounding environment; recognition of AIs by specific receptors; and leading to changes in gene regulation once they exceed a threshold concentration. The processes controlled by QS include virulence, competence, conjugation, antibiotic production, motility, sporulation, and biofilm formation.

[Interactions and regulation (reference wiring, genes placed by orthology)]
- Key: -> activation, -| inhibition, => induced expression, =| repressed expression, --- binding, -+- dissociation, ..> indirect effect, -/- lost interaction, ... state change.
- ygiY -> ygiX; kdpE; yfhA (phosphorylation)
- ygiX => flhD; flhC
- yfhK -> yfhA (phosphorylation)
- ygaG is linked to R-THMF (relation type not given)
- sdiA => gadB/gadA; xasA
- crp => yjbK

[Genes]
- ygaG (i02_2974): S-ribosylhomocysteinase [K07173; EC 4.4.1.21]
- hfq (i02_4764): RNA-binding protein Hfq [K03666]
- trpE (i02_1561): anthranilate synthase component I [K01657; EC 4.1.3.27]
- aroG (i02_0797): phospho-2-dehydro-3-deoxyheptonate aldolase [K01626; EC 2.5.1.54]
- i02_1114: phospho-2-dehydro-3-deoxyheptonate aldolase [K01626; EC 2.5.1.54]
- aroH (i02_1922): phospho-2-dehydro-3-deoxyheptonate aldolase [K01626; EC 2.5.1.54]
- aroF (i02_2918): phospho-2-dehydro-3-deoxyheptonate aldolase [K01626; EC 2.5.1.54]
- ygiY (i02_3457): sensor protein QseC [K07645; EC 2.7.13.3]
- ygiX (i02_3456): DNA-binding transcriptional regulator QseB [K07666]
- yfhK (i02_2874): putative sensor-like histidine kinase yfhK [K07711; EC 2.7.13.3]
- yfhA (i02_2872): hypothetical protein [K07715]
- flhD (i02_2125): transcriptional activator FlhD [K02403]
- flhC (i02_2124): transcriptional activator FlhC [K02402]
- kdpE (i02_0750): DNA-binding transcriptional activator KdpE [K07667]
- sdiA (i02_2146): DNA-binding transcriptional activator SdiA [K07782]
- gadB (i02_1744): glutamate decarboxylase beta [K01580; EC 4.1.1.15]
- gadA (i02_3997): glutamate decarboxylase alpha [K01580; EC 4.1.1.15]
- xasA (i02_1743): amino acid antiporter [K20265]
- ydcS (i02_1688): ABC transporter periplasmic-binding protein [K02055]
- ydcV (i02_1691): ABC transporter permease [K02053]
- ydcU (i02_1690): ABC transporter permease [K02054]
- ydcT (i02_1689): ABC transporter ATP-binding protein [K02052]
- livK (i02_3918): leucine-specific binding protein precursor [K01999]
- livJ (i02_3923): Leu/Ile/Val-binding protein precursor [K01999]
- livH (i02_3917): branched-chain amino acid transporter permease [K01997]
- livM (i02_3916): leucine/isoleucine/valine transporter permease [K01998]
- livG (i02_3915): leucine/isoleucine/valine transporter [K01995]
- livF (i02_3914): leucine/isoleucine/valine transporter [K01996]
- rcsA (i02_2183): colanic acid capsular biosynthesis activation protein [K07781]
- yciR (i02_1586): RNase II stability modulator [K14051; EC 3.1.4.52]
- fadD (i02_2029): long-chain-fatty-acid--CoA ligase [K01897; EC 6.2.1.3]
- crp (i02_3804): cAMP-regulatory protein [K10914]
- yjbK (i02_4602): zinc uptake transcriptional repressor [K09823]
- ribA (i02_1576): GTP cyclohydrolase II [K01497; EC 3.5.4.25]
- ribD (i02_0506): RibD [K11752; EC 3.5.4.26, 1.1.1.193]
- ydcZ (i02_1697): hypothetical protein [K09936]
- i02_2302: hypothetical protein [K09936]
- i02_1594: putative outer membrane channel protein [K18139]
- yohG (i02_2470): multidrug resistance outer membrane protein [K18139]
- oppA (i02_1540): periplasmic oligopeptide-binding protein [K15580]
- mppA (i02_1629): periplasmic murein peptide-binding protein [K15580]
- oppB (i02_1541): oligopeptide transporter permease [K15581]
- oppC (i02_1542): oligopeptide transport system permease protein [K15582]
- oppD (i02_1543): oligopeptide transporter ATP-binding component [K15583]
- oppF (i02_1544): oligopeptide transport ATP-binding protein oppF [K10823]
- i02_3453: putative binding protein [K02035]
- i02_4665: hypothetical protein [K02035]
- yddR (i02_4664): ABC transporter permease [K02033]
- yddQ (i02_4663): ABC transporter permease [K02034]
- i02_4662: putative oligopeptide ABC transporter [K02031]
- yddO (i02_4661): ABC transporter ATP-binding protein [K02032]
- yidC (i02_4221): putative inner membrane protein translocase [K03217]
- secE (i02_4528): preprotein translocase subunit SecE [K03073]
- secG (i02_3618): preprotein translocase subunit SecG [K03075]
- secY (i02_3743): preprotein translocase subunit SecY [K03076]
- yajC (i02_0499): preprotein translocase subunit YajC [K03210]
- secA (i02_0107): preprotein translocase subunit SecA [K03070; EC 7.4.2.8]
- ftsY (i02_3927): cell division protein FtsY [K03110]
- secB (i02_4096): preprotein translocase subunit SecB [K03071]
- ffh (i02_2927): signal recognition particle protein [K03106; EC 3.6.5.4]

[Compounds on the reference map, across all species]
Oxygen; Orthophosphate; Sulfate; Succinate semialdehyde; 4-Aminobutanoate; L-Noradrenaline; L-Adrenaline; L-Fucose; N-Butyryl-L-homoserine lactone; N-(3-Oxooctanoyl)homoserine lactone; N-Heptanoylhomoserine lactone; N-(3-Hydroxy-7-cis-tetradecenoyl)homoserine lactone; 2-Heptyl-3-hydroxy-quinolone; AI-2; 3',5'-Cyclic diGMP; CAI-1; N-Acyl-L-homoserine lactone; cis-11-Methyl-2-dodecenoic acid; 2-Heptyl-4(1H)-quinolone; N-(4-Coumaroyl)-L-homoserine lactone; (4S)-4-Hydroxy-5-phosphooxypentane-2,3-dione; N-(3-Hydroxybutanoyl)-L-homoserine lactone; N-Hexanoyl-L-homoserine lactone; N-(3-Oxohexanoyl)-L-homoserine lactone; N-Octanoyl-L-homoserine lactone; N-3-Hydroxyoctanoyl-L-homoserine lactone; N-3-Oxo-dodecanoyl-L-homoserine lactone; cis-2-Dodecenoic acid; AIP-1; CSP; CSP; Blp; SHP2; SHP3; cCF10; iCF10; cAD1; iAD1; ComX pheromone; PhrA pentapeptide; PhrC pentapeptide; PhrE pentapeptide; PhrF pentapeptide; PhrG pentapeptide; PhrH pentapeptide; PhrK pentapeptide; NprX peptide; PapR peptide; AIP-2; AIP-3; AIP-4; AgrD peptide; AgrD1 peptide; GBAP; R-THMF

[Related pathways]
- Flagellar assembly
